Sulfur cycle - Ruminococcus sp. FMB-CY1
KEGG pathway ruc01320
Organism: Ruminococcus sp. FMB-CY1 (Prokaryotes > Bacteria > Clostridia > Ruminococcus)
Genes are placed on KEGG's reference pathway by orthology. The organism may not use every step.
Only part of this genome's gene assignments is listed here.
Class: Pathway map

Reactions
* Sulfate => Adenylyl sulfate. ATP + Sulfate <=> Diphosphate + Adenylyl sulfate (R00529, EC 2.7.7.4). Catalysed by sulfate adenylyltransferase subunit 2: cysD (LCN94_02915).
* Hydrogen sulfide => L-Cysteine. O-Acetyl-L-serine + Hydrogen sulfide <=> L-Cysteine + Acetate (R00897, EC 2.5.1.47). Catalysed by cysteine synthase: cysK (LCN94_09020).

Modules complete in this genome
* Cysteine biosynthesis, serine => cysteine (M00021)
